Cardiolipin Biosynthesis CL(i-14:0/i-12:0/i-16:0/i-18:0) (SMP0061838, PW062790)

Organism: Homo sapiens
Category: Disease

Summary
Cardiolipin (CL) is an important component of the inner mitochondrial membrane where it constitutes about 20% of the total lipid composition. It is essential for the optimal function of numerous enzymes that are involved in mitochondrial energy metabolism. (Wikipedia) Cardiolipin biosynthesis occurs mainly in the mitochondria, but there also exists an alternative synthesis route for CDP-diacylglycerol that takes place in the endoplasmic reticulum. This second route may supplement this pathway. All membrane-localized enzymes are coloured dark green in the image. First, dihydroxyacetone phosphate (or glycerone phosphate) from glycolysis is used by the cytosolic enzyme glycerol-3-phosphate dehydrogenase [NAD(+)] to synthesize sn-glycerol 3-phosphate. Second, the mitochondrial outer membrane enzyme glycerol-3-phosphate acyltransferase esterifies an acyl-group to the sn-1 position of sn-glycerol 3-phosphate to form 1-acyl-sn-glycerol 3-phosphate (lysophosphatidic acid or LPA). Third, the enzyme 1-acyl-sn-glycerol-3-phosphate acyltransferase converts LPA into phosphatidic acid (PA or 1,2-diacyl-sn-glycerol 3-phosphate) by esterifying an acyl-group to the sn-2 position of the glycerol backbone. PA is then transferred to the inner mitochondrial membrane to continue cardiolipin synthesis. Fourth, magnesium-dependent phosphatidate cytidylyltransferase catalyzes the conversion of PA into CDP-diacylglycerol. Fifth, CDP-diacylglycerol--glycerol-3-phosphate 3-phosphatidyltransferase synthesizes phosphatidylglycerophosphate (PGP). Sixth, phosphatidylglycerophosphatase and protein-tyrosine phosphatase dephosphorylates PGP to form phosphatidylglycerol (PG). Last, cardiolipin synthase catalyzes the synthesis of cardiolipin by transferring a phosphatidyl group from a second CDP-diacylglycerol to PG. It requires a divalent metal cation cofactor. Newly synthesized cardiolipins undergo remodeling, a process carried out by the enzyme tafazzin. A mutated tafazzin gene disrupts this post-synthetic remodeling and causes Barth syndrome (BTHS), an X-linked human disease (PMID: 16973164). BTHS patients seem to lack acyl specificity and consequently, many potential cardiolipin species can exist (PMID: 16226238).

Proteins
Phosphatidate cytidylyltransferase 2 (CDS2, O95674); Cardiolipin synthase (CRLS1, Q9UJA2); CDP-diacylglycerol--glycerol-3-phosphate 3-phosphatidyltransferase, mitochondrial (PGS1, Q32NB8); Glycerol-3-phosphate acyltransferase 1, mitochondrial (GPAM, Q9HCL2); Glycerol-3-phosphate dehydrogenase [NAD(+)], cytoplasmic (GPD1, P21695); Phosphatidylglycerophosphatase and protein-tyrosine phosphatase 1 (PTPMT1, Q8WUK0); 1-acyl-sn-glycerol-3-phosphate acyltransferase epsilon (AGPAT5, Q9NUQ2)

Metabolites
CDP-DG(i-14:0/i-12:0); CDP-DG(i-16:0/i-18:0); CL(i-14:0/i-12:0/i-16:0/i-18:0); Coenzyme A; Cytidine monophosphate; Cytidine triphosphate; Dihydroxyacetone phosphate; Glycerol 3-phosphate; Hydrogen Ion; Isododecanoyl-CoA; Isotetradecanoyl-CoA; LPA(i-14:0/0:0); NAD; NADH; PA(i-14:0/i-12:0); PG(i-14:0/i-12:0); PGP(i-14:0/i-12:0); Phosphate; Pyrophosphate; Water

Reactions
1. NADH + Dihydroxyacetone phosphate + Hydrogen Ion => NAD + Glycerol 3-phosphate; catalyst: Glycerol-3-phosphate dehydrogenase [NAD(+)], cytoplasmic (GPD1)
2. Isotetradecanoyl-CoA + Glycerol 3-phosphate => Coenzyme A + LPA(i-14:0/0:0); catalyst: Glycerol-3-phosphate acyltransferase 1, mitochondrial (GPAM)
3. LPA(i-14:0/0:0) + Isododecanoyl-CoA => Coenzyme A + PA(i-14:0/i-12:0); catalyst: 1-acyl-sn-glycerol-3-phosphate acyltransferase epsilon (AGPAT5)
4. PA(i-14:0/i-12:0) + Cytidine triphosphate => CDP-DG(i-14:0/i-12:0) + Pyrophosphate; catalyst: Phosphatidate cytidylyltransferase 2 (CDS2); EC 2.7.7.41
5. CDP-DG(i-14:0/i-12:0) + Glycerol 3-phosphate => Cytidine monophosphate + PGP(i-14:0/i-12:0); catalyst: CDP-diacylglycerol--glycerol-3-phosphate 3-phosphatidyltransferase, mitochondrial (PGS1); EC 2.7.8.5
6. Water + PGP(i-14:0/i-12:0) => PG(i-14:0/i-12:0) + Phosphate; catalyst: Phosphatidylglycerophosphatase and protein-tyrosine phosphatase 1 (PTPMT1)
7. PG(i-14:0/i-12:0) + CDP-DG(i-16:0/i-18:0) => Cytidine monophosphate + CL(i-14:0/i-12:0/i-16:0/i-18:0); catalyst: Cardiolipin synthase (CRLS1)

Linked pathways
Glycolysis via Dihydroxyacetone phosphate

References
PMID 16678169, PMID 21173190, PMID 22409430, PMID 18238778, PMID 16460752, PMID 24549054, PMID 7772607, PMID 14702039, PMID 17974005